Riboflavin metabolism in Roseburia sp. CAG:197
Subsystem of 1262943.0 (lanl/friendlyNets), a genome-scale metabolic model of Roseburia sp. CAG:197. It holds 9 reactions and 5 genes.
The model file names no subsystems; reactions are grouped by the subsystem or pathway that their identifiers have in BiGG, VMH, KEGG or MetaCyc, so a group may be only a fragment of its pathway.

- D-Ribulose5-phosphate → Formate + 3-4-dihydroxy-2-butanone4-phosphate + H+ in the cytosol. D-ribulose 5-phosphate formate-lyase (L-3,4-dihydroxybutan-2-one 4-phosphate-forming) (EC 4.1.99.12), encoded by CDA25982.1.
- 4--1-D-Ribitylamino-5-aminouracil + 3-4-dihydroxy-2-butanone4-phosphate → 6-7-Dimethyl-8--1-D-ribityllumazine + 2 H2O + Phosphate + H+ in the cytosol. 5-amino-6-(D-ribitylamino)uracil butanedionetransferase (EC 2.5.1.78), encoded by CDA25983.1.
- H+ + 2 6-7-Dimethyl-8--1-D-ribityllumazine → Riboflavin + 4--1-D-Ribitylamino-5-aminouracil in the cytosol. 6,7-Dimethyl-8-(1-D-ribityl)lumazine:6,7-dimethyl-8-(1-D-ribityl)lumazine 2,3-butanediyltransferase (EC 2.5.1.9), encoded by CDA25981.1.
- Riboflavin + ATP → FMN + ADP + H+ in the cytosol. ATP:riboflavin 5'-phosphotransferase (EC 2.7.1.26), encoded by CDA24986.1.
- ATP + FMN → PPi + FAD in the cytosol. ATP:FMN adenylyltransferase (EC 2.7.7.2), encoded by CDA24986.1.
- 3 H2O + GTP → 2,5-Diamino-6-(5'-phosphoribosylamino)-4-pyrimidineone + PPi + Formate + 3 H+ in the cytosol. GTP 7,8-8,9-dihydrolase (diphosphate-forming) (EC 3.5.4.25), encoded by CDA25982.1.
- H2O + H+ + 2,5-Diamino-6-(5'-phosphoribosylamino)-4-pyrimidineone → 5-Amino-6--5-phosphoribosylaminouracil + NH3 in the cytosol. 2,5-Diamino-6-hydroxy-4-(5-phosphoribosylamino)-pyrimidine 2-aminohydrolase (EC 3.5.4.26), encoded by CDA25980.1.
- 5-Amino-6--5-phosphoribitylaminouracil + NADP ⇌ NADPH + H+ + 5-Amino-6--5-phosphoribosylaminouracil in the cytosol. 5-amino-6-(5-phosphoribitylamino)uracil:NADP+ 1'-oxidoreductase (EC 1.1.1.193), encoded by CDA25980.1.
- 2,5-diamino-6-ribitylamino-4(3H)-pyrimidinone 5'-phosphate + H2O + H+ → NH3 + 5-Amino-6--5-phosphoribitylaminouracil in the cytosol. 2,5-diamino-6-ribitylamino-4(3H)-pyrimidinone 5'-phosphate deaminase (EC 3.5.4.-), encoded by CDA25980.1.

Genes: CDA25982.1, CDA24986.1, CDA25983.1, CDA25981.1, CDA25980.1